Pathway: Amino sugar and nucleotide sugar metabolism - Salmonella enterica subsp. enterica serovar Cubana
KEGG pathway seec00520
Organism: Salmonella enterica subsp. enterica serovar Cubana (Prokaryotes > Bacteria > Enterobacteria > Salmonella)
Derived from the reference map by orthology, which does not show that the pathway is active here.
Class: Metabolism > Glycan biosynthesis and metabolism

UDP-MurNAc biosynthesis, Fru-6P => UDP-MurNAc (module M00995, complete in this genome)
Step 1: D-Fructose 6-phosphate => D-Glucosamine 6-phosphate. L-Glutamine + D-Fructose 6-phosphate <=> L-Glutamate + D-Glucosamine 6-phosphate (R00768, EC 2.6.1.16). Catalysed by glutamine---fructose-6-phosphate transaminase (isomerizing): CFSAN002050_02180.
Step 2: D-Glucosamine 6-phosphate <=> alpha-D-Glucosamine 1-phosphate. alpha-D-Glucosamine 1-phosphate <=> D-Glucosamine 6-phosphate (R02060, EC 5.4.2.10). Catalysed by phosphoglucosamine mutase: glmM (CFSAN002050_23435).
Step 3: alpha-D-Glucosamine 1-phosphate => N-Acetyl-alpha-D-glucosamine 1-phosphate. Acetyl-CoA + alpha-D-Glucosamine 1-phosphate <=> CoA + N-Acetyl-alpha-D-glucosamine 1-phosphate (R05332, EC 2.3.1.157). Catalysed by bifunctional UDP-N-acetylglucosamine pyrophosphorylase / glucosamine-1-phosphate N-acetyltransferase: glmU (CFSAN002050_02185).
Step 4: N-Acetyl-alpha-D-glucosamine 1-phosphate => UDP-N-acetyl-alpha-D-glucosamine. UTP + N-Acetyl-alpha-D-glucosamine 1-phosphate <=> Diphosphate + UDP-N-acetyl-alpha-D-glucosamine (R00416, EC 2.7.7.23). Catalysed by bifunctional UDP-N-acetylglucosamine pyrophosphorylase / glucosamine-1-phosphate N-acetyltransferase: glmU.
Step 5: UDP-N-acetyl-alpha-D-glucosamine => UDP-N-acetyl-3-(1-carboxyvinyl)-D-glucosamine. Phosphoenolpyruvate + UDP-N-acetyl-alpha-D-glucosamine <=> UDP-N-acetyl-3-(1-carboxyvinyl)-D-glucosamine + Orthophosphate (R00660, EC 2.5.1.7). Catalysed by UDP-N-acetylglucosamine 1-carboxyvinyltransferase: CFSAN002050_23505.
Step 6: UDP-N-acetyl-3-(1-carboxyvinyl)-D-glucosamine => UDP-N-acetylmuramate. UDP-N-acetylmuramate + NAD+ <=> UDP-N-acetyl-3-(1-carboxyvinyl)-D-glucosamine + NADH + H+ (R03191, EC 1.3.1.98). Catalysed by UDP-N-acetylmuramate dehydrogenase: CFSAN002050_03520. Alternatively: UDP-N-acetylmuramate + NADP+ <=> UDP-N-acetyl-3-(1-carboxyvinyl)-D-glucosamine + NADPH + H+ (R03192, EC 1.3.1.98). Catalysed by UDP-N-acetylmuramate dehydrogenase: CFSAN002050_03520.

UDP-Glc biosynthesis, Glc => UDP-Glc (module M00549, complete in this genome)
Step 1: alpha-D-Glucose => alpha-D-Glucose 6-phosphate. ATP + alpha-D-Glucose <=> ADP + alpha-D-Glucose 6-phosphate (R01786, EC 2.7.1.2). Catalysed by glucokinase: glk (CFSAN002050_18955).
Step 2: alpha-D-Glucose 6-phosphate <=> D-Glucose 1-phosphate. D-Glucose 1-phosphate <=> alpha-D-Glucose 6-phosphate (R00959, EC 5.4.2.2). Catalysed by phosphoglucomutase: CFSAN002050_10105.
Step 3: D-Glucose 1-phosphate <=> UDP-glucose. UTP + D-Glucose 1-phosphate <=> Diphosphate + UDP-glucose (R00289, EC 2.7.7.9). Catalysed by UTP--glucose-1-phosphate uridylyltransferase: CFSAN002050_15225, CFSAN002050_17425.

GDP-Man biosynthesis, Fru-6P => GDP-Man (module M01000, complete in this genome)
Step 1: D-Fructose 6-phosphate <=> D-Mannose 6-phosphate. D-Mannose 6-phosphate <=> D-Fructose 6-phosphate (R00772, EC 5.3.1.8). Catalysed by mannose-6-phosphate isomerase: CFSAN002050_13730.
Step 2: D-Mannose 6-phosphate <=> D-Mannose 1-phosphate (R01818, EC 5.4.2.8). Catalysed by phosphomannomutase: CFSAN002050_17390, CFSAN002050_17455.
Step 3: D-Mannose 1-phosphate <=> GDP-mannose. GTP + D-Mannose 1-phosphate <=> Diphosphate + GDP-mannose (R00885, EC 2.7.7.13). Catalysed by mannose-1-phosphate guanylyltransferase: cpsB (CFSAN002050_17395), cpsB (CFSAN002050_17460).

UDP-Gal biosynthesis, Gal => UDP-Gal (module M00554, complete in this genome)
Step 1: alpha-D-Galactose => alpha-D-Galactose 1-phosphate. ATP + alpha-D-Galactose <=> ADP + alpha-D-Galactose 1-phosphate (R01092, EC 2.7.1.6). Catalysed by galactokinase: CFSAN002050_10425.
Step 2: alpha-D-Galactose 1-phosphate <=> UDP-alpha-D-galactose. UDP-glucose + alpha-D-Galactose 1-phosphate <=> D-Glucose 1-phosphate + UDP-alpha-D-galactose (R00955, EC 2.7.7.12). Catalysed by UDPglucose--hexose-1-phosphate uridylyltransferase: CFSAN002050_10430.

Further reactions
  1,6-Anhydro-N-acetyl-beta-muramate => N-Acetylmuramic acid 6-phosphate. ATP + 1,6-Anhydro-N-acetyl-beta-muramate + H2O <=> ADP + N-Acetylmuramic acid 6-phosphate (R12755, EC 2.7.1.170). Catalysed by anhydro-N-acetylmuramic acid kinase: anmK (CFSAN002050_13625).
  UDP-glucose => UDP-glucuronate. UDP-glucose + H2O + 2 NAD+ <=> UDP-glucuronate + 2 NADH + 2 H+ (R00286, EC 1.1.1.22). Catalysed by UDPglucose 6-dehydrogenase: CFSAN002050_17360.
  N-Acetyl-D-glucosamine => N-Acetyl-D-glucosamine 6-phosphate. ATP + N-Acetyl-D-glucosamine <=> ADP + N-Acetyl-D-glucosamine 6-phosphate (R01201, EC 2.7.1.59). Catalysed by N-acetylglucosamine kinase: CFSAN002050_12490.
  UDP-glucose <=> UDP-alpha-D-galactose (R00291, EC 5.1.3.2). Catalysed by UDP-glucose 4-epimerase: CFSAN002050_10435, CFSAN002050_17420.
  D-Glucosamine 6-phosphate => D-Fructose 6-phosphate. D-Glucosamine 6-phosphate + H2O <=> D-Fructose 6-phosphate + Ammonia (R00765, EC 3.5.99.6). Catalysed by glucosamine-6-phosphate deaminase: nagB (CFSAN002050_10035).
  UDP-N-acetyl-alpha-D-glucosamine <=> UDP-N-acetyl-D-mannosamine (R00420, EC 5.1.3.14). Catalysed by UDP-N-acetylglucosamine 2-epimerase (non-hydrolysing): CFSAN002050_02485.
  N-Acetyl-D-mannosamine => N-Acetyl-D-mannosamine 6-phosphate. ATP + N-Acetyl-D-mannosamine <=> ADP + N-Acetyl-D-mannosamine 6-phosphate (R02705, EC 2.7.1.60). Catalysed by N-acylmannosamine kinase: CFSAN002050_23650.
  N-Acetyl-D-mannosamine 6-phosphate <=> N-Acetyl-D-glucosamine 6-phosphate. N-Acetyl-D-glucosamine 6-phosphate <=> N-Acetyl-D-mannosamine 6-phosphate (R02087, EC 5.1.3.9). Catalysed by N-acylglucosamine-6-phosphate 2-epimerase: CFSAN002050_23655.
  N-Acetyl-D-glucosamine 6-phosphate => D-Glucosamine 6-phosphate. N-Acetyl-D-glucosamine 6-phosphate + H2O <=> D-Glucosamine 6-phosphate + Acetate (R02059, EC 3.5.1.25). Catalysed by N-acetylglucosamine-6-phosphate deacetylase: nagA (CFSAN002050_10030).
  N-Acetyl-D-glucosamine => N-Acetyl-D-glucosamine 6-phosphate. Protein N(pi)-phospho-L-histidine + N-Acetyl-D-glucosamine <=> Protein histidine + N-Acetyl-D-glucosamine 6-phosphate (R05199, EC 2.7.1.193). Catalysed by sugar PTS system EIIA component: CFSAN002050_19110; N-acetylglucosamine PTS system EIICBA or EIICB component: CFSAN002050_10040.
  Chitobiose => N-Acetyl-D-glucosamine. Chitobiose + H2O <=> 2 N-Acetyl-D-glucosamine (R00022, EC 3.2.1.52). Catalysed by beta-N-acetylhexosaminidase: CFSAN002050_12435.
  N-Acetylmuramic acid 6-phosphate <=> N-Acetyl-D-glucosamine 6-phosphate. (R)-Lactate + N-Acetyl-D-glucosamine 6-phosphate <=> N-Acetylmuramic acid 6-phosphate + H2O (R08555, EC 4.2.1.126). Catalysed by N-acetylmuramic acid 6-phosphate etherase: CFSAN002050_19800.
  N-Acetylmuramate => N-Acetylmuramic acid 6-phosphate. N-Acetylmuramate + Protein N(pi)-phospho-L-histidine <=> N-Acetylmuramic acid 6-phosphate + Protein histidine (R08559, EC 2.7.1.192). Catalysed by sugar PTS system EIIA component: CFSAN002050_19110.
  alpha-D-Glucose 6-phosphate <=> beta-D-Fructose 6-phosphate (R02740, EC 5.3.1.9). Catalysed by glucose-6-phosphate isomerase: pgi (CFSAN002050_03935).
  alpha-D-Glucose 6-phosphate <=> D-Fructose 6-phosphate (R13199, EC 5.3.1.9). Catalysed by glucose-6-phosphate isomerase: pgi.
  D-Glucose 1-phosphate <=> ADP-glucose. ATP + D-Glucose 1-phosphate <=> Diphosphate + ADP-glucose (R00948, EC 2.7.7.27). Catalysed by glucose-1-phosphate adenylyltransferase: glgC (CFSAN002050_24635).
  D-Glucose 1-phosphate => dTDP-glucose. dTTP + D-Glucose 1-phosphate <=> Diphosphate + dTDP-glucose (R02328, EC 2.7.7.24). Catalysed by glucose-1-phosphate thymidylyltransferase: CFSAN002050_02500.
  D-Mannose => D-Mannose 6-phosphate. Protein N(pi)-phospho-L-histidine + D-Mannose <=> Protein histidine + D-Mannose 6-phosphate (R02630, EC 2.7.1.191). Catalysed by mannose PTS system EIIA component: CFSAN002050_09495; mannose PTS system EIIAB component: CFSAN002050_15625; mannose PTS system EIIC component: CFSAN002050_15630; mannose PTS system EIID component: CFSAN002050_15635.
  D-Fructose => D-Fructose 6-phosphate. ATP + D-Fructose <=> ADP + D-Fructose 6-phosphate (R00760, EC 2.7.1.4). Catalysed by fructokinase: CFSAN002050_08560.
  D-Glucose => alpha-D-Glucose 6-phosphate. Protein N(pi)-phospho-L-histidine + D-Glucose <=> Protein histidine + alpha-D-Glucose 6-phosphate (R02738, EC 2.7.1.199). Catalysed by sugar PTS system EIIA component: CFSAN002050_19110; glucose PTS system EIICB or EIICBA component: CFSAN002050_12405.

Compounds on the reference map, across all species
UDP-glucose; D-Glucose; UDP-N-acetyl-alpha-D-glucosamine; UDP-alpha-D-galactose; D-Fructose 6-phosphate; D-Fructose; GDP-mannose; D-Glucose 1-phosphate; N-Acetyl-D-glucosamine; D-Mannose; UDP-glucuronate; D-Xylose; UDP-D-xylose; D-Glucuronate; UDP-N-acetyl-D-galactosamine; D-Arabinose; L-Arabinose; alpha-D-Glucose; D-Mannose 6-phosphate; GDP-L-fucose; D-Glucosamine; D-Galacturonate; D-Glucosamine 6-phosphate; N-Acetyl-D-glucosamine 6-phosphate; GDP-glucose; alpha-D-Galactose 1-phosphate; Chitin; ADP-glucose; CDP-glucose; UDP-D-galacturonate; D-Mannose 1-phosphate; N-Acetyl-D-mannosamine; alpha-D-Glucose 6-phosphate; Pectin; Chitosan; dTDP-glucose; UDP-L-arabinose; GDP-D-mannuronate; alpha-D-Galactose; L-Fucose; UDP-N-acetylmuramate; N-Acetyl-D-galactosamine; UDP-N-acetyl-D-mannosamine; UDP-apiose; Chitobiose; D-Galactosamine; GDP-L-galactose; 1,4-beta-D-Xylan; Arabinan; N-Acetylmuramate; L-Fucose 1-phosphate; UDP-alpha-D-galactofuranose; alpha-D-Xylose 1-phosphate; beta-L-Arabinose 1-phosphate; 1-Phospho-alpha-D-galacturonate; N-Acetyl-D-mannosamine 6-phosphate; N-Acetyl-alpha-D-glucosamine 1-phosphate; UDP-N-acetyl-3-(1-carboxyvinyl)-D-glucosamine; D-Glucuronate 1-phosphate; D-Glucosaminide; alpha-D-Glucosamine 1-phosphate; N-Acetyl-D-galactosamine 6-phosphate; D-Galactosamine 6-phosphate; UDP-6-sulfoquinovose; GDP-L-gulose; alpha-D-Arabinopyranose 1-phosphate; N-Acetylmuramic acid 6-phosphate; GDP-D-arabinopyranose; N-Acetyl-alpha-D-galactosamine 1-phosphate; UDP-L-arabinofuranose; 1,6-Anhydro-N-acetyl-beta-muramate; N-Acetylmuramic acid alpha-1-phosphate; alpha-D-Galactosamine 1-phosphate

Modules complete in this genome
  UDP-Glc biosynthesis, Glc => UDP-Glc (M00549)
  UDP-Gal biosynthesis, Gal => UDP-Gal (M00554)
  UDP-GlcNAc biosynthesis, prokaryotes, Fru-6P => UDP-GlcNAc (M00909)
  UDP-MurNAc biosynthesis, Fru-6P => UDP-MurNAc (M00995)
  GDP-Man biosynthesis, Fru-6P => GDP-Man (M01000)

Related pathways
  Glycolysis / Gluconeogenesis; Pentose and glucuronate interconversions; Fructose and mannose metabolism; Galactose metabolism; Ascorbate and aldarate metabolism; Starch and sucrose metabolism; Streptomycin biosynthesis; Polyketide sugar unit biosynthesis; Acarbose and validamycin biosynthesis; Lipopolysaccharide biosynthesis; Biosynthesis of various nucleotide sugars; Peptidoglycan biosynthesis
